One subsystem of Generated by homology with MetaCyc database (JunGeng/Microbiota-D3), a genome-scale metabolic model of Bifidobacterium pseudocatenulatum DSM 20438 = JCM 1200 = LMG 10505: 13 reactions and 15 genes.

reaction | equation | compartment | EC | gene rule | PMID
L-lactate dehydrogenase | (S)-lactate + NAD+ <=> NADH + H+ + pyruvate | system | 1.1.1.27 | BBPC_RS06460 or BBPC_RS00070 | -
glucokinase;alpha-D-glucopyranose 6-kinase;ATP:D-glucose 6-phosphotransferase;hexokinase | ATP + D-Glucose => ADP + D-glucose-6-phosphate + H+ | system | 2.7.1.1, 2.7.1.2 | BBPC_RS06350 or BBPC_RS08500 | -
phosphohexose isomerase;phosphoglucose isomerase;glucose-6-phosphate isomerase;Glucose-6-phosphate isomerase;glucose 6-phosphate isomerase | D-glucose-6-phosphate <=> beta-D-fructofuranose 6-phosphate | system | 5.3.1.9 | pgi | -
fructose-6-phosphate phosphoketolase;D-fructose 6-phosphate phosphoketolase;D-fructose-6-phosphate D-erythrose-4-phosphate-lyase (adding phosphate acetyl-phosphate-forming) | beta-D-fructofuranose 6-phosphate + phosphate => acetyl phosphate + D-erythrose 4-phosphate + H2O | system | 4.1.2.22 | BBPC_RS03990 | -
acetate kinase | acetate + ATP <=> acetyl phosphate + ADP | system | 2.7.2.1 | BBPC_RS04000 | -
enolase;phosphoglycerate enolase;phosphopyruvate hydratase | 2-phospho-D-glycerate <=> phosphoenolpyruvate + H2O | system | 4.2.1.11 | eno | -
pyruvate kinase | ADP + phosphoenolpyruvate + H+ => ATP + pyruvate | system | 2.7.1.40 | pyk | -
phosphoglycerate kinase;3-phosphoglycerate kinase | ATP + 3-phospho-D-glycerate <=> ADP + 3-phospho-D-glyceroyl-phosphate | system | 2.7.2.3 | BBPC_RS04775 or tpiA | -
glyceraldehyde-3-phosphate dehydrogenase;NAD-dependent glyceraldehyde-3-phosphate dehydrogenase;NAD+-dependent glyceraldehyde-3-phosphate dehydrogenase;glyceraldehyde 3-phosphate dehydrogenase | D-glyceraldehyde 3-phosphate + NAD+ + phosphate <=> 3-phospho-D-glyceroyl-phosphate + NADH + H+ | system | 1.2.1.12 | gap | -
transketolase;sedoheptulose-7-phosphate:D-glyceraldehyde-3-phosphate glycoaldehyde transferase | Sedoheptulose7-phosphate + D-glyceraldehyde 3-phosphate <=> ribose-5-phosphate + D-xylulose 5-phosphate | system | 2.2.1.1 | tkt | -
ribose-5-phosphate isomerase;ribose-5-phosphate isomerase A;ribose 5-phosphate isomerase | ribose-5-phosphate <=> D-ribulose 5-phosphate | system | 5.3.1.6 | rpiA | -
ribulose-phosphate 3-epimerase;ribulose phosphate 3-epimerase;pentose-5-phosphate 3-epimerase | D-ribulose 5-phosphate <=> D-xylulose 5-phosphate | system | 5.1.3.1 | rpe | -
xylulose-5-phosphate phosphoketolase;D-xylulose-5-phosphate D-glyceraldehyde-3-phosphate-lyase (adding phosphate acetyl-phosphate-forming);D-xylulose 5-phosphate phosphoketolase | phosphate + D-xylulose 5-phosphate => acetyl phosphate + D-glyceraldehyde 3-phosphate + H2O | system | 4.1.2.9 | BBPC_RS03990 | -

Subsystem: Bifidobacterium shunt